Cysteine and methionine metabolism - Ehrlichia ruminantium Welgevonden (South Africa)
KEGG pathway eru00270
Organism: Ehrlichia ruminantium Welgevonden (South Africa) (Prokaryotes > Bacteria > Alphaproteobacteria > Ehrlichia)
Projected from a reference pathway through KEGG orthologs, so not all of it need apply to this organism.
Class: Metabolism > Amino acid metabolism

[Reactions]
  L-Methionine => S-Adenosyl-L-methionine. Orthophosphate + Diphosphate + S-Adenosyl-L-methionine <=> ATP + L-Methionine + H2O (R00177, EC 2.5.1.6). Catalysed by S-adenosylmethionine synthetase: metK (Erum0070).
  L-Aspartate => 4-Phospho-L-aspartate. ATP + L-Aspartate <=> ADP + 4-Phospho-L-aspartate (R00480, EC 2.7.2.4). Catalysed by aspartate kinase: probable_lysC (Erum7720).
  4-Phospho-L-aspartate => L-Aspartate 4-semialdehyde. L-Aspartate 4-semialdehyde + Orthophosphate + NADP+ <=> 4-Phospho-L-aspartate + NADPH + H+ (R02291, EC 1.2.1.11). Catalysed by aspartate-semialdehyde dehydrogenase: asd (Erum0060).
  (S)-2-Aminobutanoate => gamma-L-Glutamyl-L-2-aminobutyrate. ATP + L-Glutamate + (S)-2-Aminobutanoate <=> ADP + Orthophosphate + gamma-L-Glutamyl-L-2-aminobutyrate (R10993, EC 6.3.2.2). Catalysed by glutamate---cysteine ligase: possible_gshA (Erum0770).
  gamma-L-Glutamyl-L-2-aminobutyrate => Ophthalmate. ATP + gamma-L-Glutamyl-L-2-aminobutyrate + Glycine <=> ADP + Orthophosphate + Ophthalmate (R10994, EC 6.3.2.3). Catalysed by glutathione synthase: gshB (Erum6640).
  3-Sulfino-L-alanine => 3-Sulfinylpyruvate. 3-Sulfino-L-alanine + 2-Oxoglutarate <=> 3-Sulfinylpyruvate + L-Glutamate (R02619, EC 2.6.1.1). Catalysed by aspartate aminotransferase: aatA (Erum3490).
  L-Cysteine <=> Mercaptopyruvate. L-Cysteine + 2-Oxoglutarate <=> Mercaptopyruvate + Glutamate (R00896, EC 2.6.1.1). Catalysed by aspartate aminotransferase: aatA.
  L-Cysteate <=> 3-Sulfopyruvate. L-Cysteate + 2-Oxoglutarate <=> 3-Sulfopyruvate + L-Glutamate (R02433, EC 2.6.1.1). Catalysed by aspartate aminotransferase: aatA.
  (2R)-3-Sulfolactate <=> 3-Sulfopyruvate. (2R)-3-Sulfolactate + NAD+ <=> 3-Sulfopyruvate + NADH + H+ (R07136, EC 1.1.1.37). Catalysed by malate dehydrogenase: mdh (Erum4090).
